AGORA2 Escherichia coli 99 1781: Fatty acid oxidation
Organism: Escherichia coli 99 1781
21 reactions and 23 genes.

1. acetyl-CoA C-acyltransferase (butanoyl-CoA) (r) (ACACT2r), EC 2.3.1.16
   Acetyl-CoA + Butanoyl-CoA <=> 3-Oxohexanoyl-CoA + CoA  (cytosol)
   Genes: (WP_000531969.1 or BC65_RS09590 or WP_000438736.1 or BC65_RS02145) or (BC65_RS06850 or BC65_RS02145 or BC65_RS09590 or WP_000656027.1)
   MetaNetX MNXR343

2. acetyl-CoA C-acyltransferase (hexanoyl-CoA) (r) (ACACT3r), EC 2.3.1.16
   Acetyl-CoA + Hexanoyl-CoA (n-C6:0CoA) <=> 3-Oxooctanoyl-CoA + CoA  (cytosol)
   Genes: BC65_RS09590 or WP_000531969.1 or WP_000438736.1 or BC65_RS02145
   MetaNetX MNXR344

3. acetyl-CoA C-acyltransferase (octanoyl-CoA) (r) (ACACT4r), EC 2.3.1.16
   Acetyl-CoA + Octanoyl-CoA (n-C8:0CoA) <=> 3-Oxodecanoyl-CoA + CoA  (cytosol)
   Genes: BC65_RS02145 or BC65_RS09590 or WP_000531969.1 or WP_000438736.1
   MetaNetX MNXR345

4. acetyl-CoA C-acyltransferase (decanoyl-CoA) (r) (ACACT5r), EC 2.3.1.16
   Acetyl-CoA + Decanoyl-CoA (n-C10:0CoA) <=> 3-Oxododecanoyl-CoA + CoA  (cytosol)
   Genes: WP_000438736.1 or BC65_RS09590 or WP_000531969.1 or BC65_RS02145
   MetaNetX MNXR346

5. acetyl-CoA C-acyltransferase (dodecanoyl-CoA) (r) (ACACT6r), EC 2.3.1.16
   Acetyl-CoA + Dodecanoyl-CoA (n-C12:0CoA) <=> 3-Oxotetradecanoyl-CoA + CoA  (cytosol)
   Genes: BC65_RS02145 or WP_000438736.1 or BC65_RS09590 or WP_000531969.1
   MetaNetX MNXR347

6. acetyl-CoA C-acyltransferase (tetradecanoyl-CoA) (r) (ACACT7r), EC 2.3.1.16
   Acetyl-CoA + Tetradecanoyl-CoA (n-C14:0CoA) <=> 3-oxopalmitoyl-CoA(4-) + CoA  (cytosol)
   Genes: WP_000531969.1 or BC65_RS09590 or WP_000438736.1 or BC65_RS02145
   MetaNetX MNXR348

7. O-Acylcarnitine acylhydrolase (ACAH)
   H2O + O-Acylcarnitine <=> R total + L-Carnitine + H+  (cytosol)
   Genes: WP_000815433.1 or BC65_RS19210

8. crotonobetainyl-CoA: carnitine CoA transferase (CRNCBCT), EC 2.8.3.21
   L-Carnitine + crotonobetainyl-CoA <=> L-Carnitinyl-CoA + crotonobetaine  (cytosol)
   Genes: BC65_RS22795
   MetaNetX MNXR94174

9. Butyrobetainyl-CoA conversion to crotonobetainyl-CoA (BBTCOAOX)
   gamma-butyrobetainyl-CoA + NAD+ <=> crotonobetainyl-CoA + H+ + NADH  (cytosol)

10. Acylcoa Hydrolase, Cis, Cis-11, 14-Eicosadienoyl Coenzyme A (CE4843HYDc)
   cis,cis-11,14-eicosadienoyl-CoA + H2O => CoA + Cis,Cis-11,14-Eicosadienoic Acid + H+  (cytosol)
   Genes: BC65_RS10465 or BC65_RS21135

11. (13Z,16Z)-Docosadi-13,16-enoyl-CoA hydrolase (DCOAH)
   (13Z,16Z)-Docosadi-13,16-enoyl-CoA + H2O <=> CoA + 13,16-Docosadienoic acid + 2 H+  (cytosol)
   Genes: BC65_RS10465 or BC65_RS21135

12. fatty-acyl-ACP hydrolase (FA80ACPHi), EC 3.1.2.21
   H2O + Octanoyl-ACP (n-C8:0ACP) => acyl carrier protein + H+ + octanoate (n-C8:0)  (cytosol)
   Genes: BC65_RS21135 or BC65_RS10465
   MetaNetX MNXR82687

13. Acetyl Coenzyme A Acp Transacylase (ACOATA), EC 2.3.1.38
   acyl carrier protein + Acetyl-CoA <=> Acetyl-ACP + CoA  (cytosol)
   Genes: BC65_RS16935 and (BC65_RS17440 or BC65_RS16915)
   MetaNetX MNXR35617

14. fatty-acyl-ACP hydrolase (FAACPH)
   Decanoyl-ACP (n-C10:0ACP) + H2O <=> acyl carrier protein + caprate + H+  (cytosol)
   Genes: BC65_RS21135 or BC65_RS10465

15. Malonyl Coenzyme A-Acp Transacylase (MCOATA), EC 2.3.1.85
   acyl carrier protein + Malonyl-CoA <=> CoA + Malonyl-[acyl-carrier protein]  (cytosol)
   Genes: BC65_RS27435 or BC65_RS16930 or BC65_RS17435
   MetaNetX MNXR35619

16. (3S)-3-Hydroxyacyl-CoA:NAD+ oxidoreductase (HACLCOAOR)
   (S)-3-Hydroxyacyl-CoA + NAD+ <=> 3-Oxoacyl-CoA + H+ + NADH  (cytosol)
   Genes: BC65_RS09595 or BC65_RS02140

17. Palmitoyl Coenzyme A Hydrolase (HMR_0366), EC 3.1.2.2
   clupanodonyl CoA + H2O => clupanodonic acid + CoA + H+  (cytosol)
   Genes: BC65_RS21135 or BC65_RS10465

18. Palmitoyl Coenzyme A Hydrolase (HMR_0382), EC 3.1.2.2
   11Z,14Z,17Z-Eicosatrienoyl Coenzyme A + H2O => 11,14,17-Eicosatrienoic acid + CoA + H+  (cytosol)
   Genes: BC65_RS21135 or BC65_RS10465

19. Palmitoyl Coenzyme A Hydrolase (HMR_0414), EC 3.1.2.2
   adrenyl coenzyme A + H2O => adrenic acid + CoA + H+  (cytosol)
   Genes: BC65_RS21135 or BC65_RS10465

20. Palmitoyl-CoA:retinol O-acyltransferase (PCOAAT)
   O2 + Palmitoyl-CoA (n-C16:0CoA) + All-trans-Retinol => Retinyl Palmitate + CoA + H2O  (cytosol)
   Genes: BC65_RS09810 or WP_000582946.1 or WP_000086716.1

21. (5-Glutamyl)-Peptide:Amino-Acid 5-Glutamyltransferase Arachidonic Acid Metabolism (r0641), EC 3.4.19.14
   H2O + leukotriene C4(2-) <=> L-glutamate + Leukotriene D4  (cytosol)
   Genes: WP_000568414.1
   MetaNetX MNXR100134